A KEGG organism pathway
Organism: Rhizobium sp. N1341 (Prokaryotes > Bacteria > Alphaproteobacteria > Rhizobium)
Projected from a reference pathway through KEGG orthologs, so not all of it need apply to this organism.

Genes
AMJ98_CH03908: endonuclease III family protein [K10773; EC 3.2.2.-, 4.2.99.18]
ung (AMJ98_CH03444): uracil-DNA glycosylase [K03648; EC 3.2.2.27]
mutY (AMJ98_CH01013): A/G-specific adenine glycosylase [K03575; EC 3.2.2.31]
AMJ98_CH03549: 3-methyladenine DNA glycosylase protein [K03652; EC 3.2.2.21]
mutM (AMJ98_CH00368): bifunctional DNA-formamidopyrimidine glycosylase/DNA-(apurinic or apyrimidinic site) lyase [K10563; EC 3.2.2.23, 4.2.99.18]
AMJ98_CH04007: HhH-GPD domain-containing protein [K01247; EC 3.2.2.21]
tag (AMJ98_CH00834): DNA-3-methyladenine glycosylase [K01246; EC 3.2.2.20]
AMJ98_CH01340: uracil-DNA glycosylase-like protein [K21929; EC 3.2.2.27]
AMJ98_CH03128: uracil-DNA glycosylase-like protein [K21929; EC 3.2.2.27]
AMJ98_PD00237: uracil-DNA glycosylase-like protein [K21929; EC 3.2.2.27]
AMJ98_CH01771: exodeoxyribonuclease III xth protein [K01142; EC 3.1.11.2]
xthA (AMJ98_CH01860): exodeoxyribonuclease III [K01142; EC 3.1.11.2]
AMJ98_CH04196: exodeoxyribonuclease III xth protein [K01142; EC 3.1.11.2]
polA (AMJ98_CH00157): DNA polymerase I [K02335; EC 2.7.7.7]
recJ (AMJ98_CH01936): single-stranded-DNA-specific exonuclease [K07462; EC 3.1.-.-]
ligA (AMJ98_CH03000): DNA ligase (NAD(+)) [K01972; EC 6.5.1.2]

The pathway described above: Base excision repair - Rhizobium sp. N1341
KEGG pathway rhn03410
Class: Genetic Information Processing > Replication and repair
